Pathway: Vitamin B6 metabolism - Corynebacterium pseudotuberculosis 258
KEGG pathway coe00750
Organism: Corynebacterium pseudotuberculosis 258 (Prokaryotes > Bacteria > Actinomycetota > Corynebacterium)
The steps and any description are KEGG's general ones. This genome's genes are matched to them by orthology.
Class: Metabolism > Metabolism of cofactors and vitamins

## Reactions
- 2-Oxo-3-hydroxy-4-phosphobutanoate <=> O-Phospho-4-hydroxy-L-threonine. O-Phospho-4-hydroxy-L-threonine + 2-Oxoglutarate <=> 2-Oxo-3-hydroxy-4-phosphobutanoate + L-Glutamate (R05085, EC 2.6.1.52). Catalysed by phosphoserine aminotransferase: serC (CP258_03185).
- D-Ribose 5-phosphate + D-Glyceraldehyde 3-phosphate + L-Glutamine => Pyridoxal phosphate. D-Ribose 5-phosphate + D-Glyceraldehyde 3-phosphate + L-Glutamine <=> Pyridoxal phosphate + L-Glutamate + 3 H2O + Orthophosphate (R10089, EC 4.3.3.6). Catalysed by pyridoxal 5'-phosphate synthase pdxS subunit: pdxS (CP258_00765); pyridoxal 5'-phosphate synthase pdxT subunit: pdxT (CP258_00770).
- O-Phospho-4-hydroxy-L-threonine => 4-Hydroxy-L-threonine. O-Phospho-4-hydroxy-L-threonine + H2O <=> 4-Hydroxy-L-threonine + Orthophosphate (R05086, EC 4.2.3.1). Catalysed by threonine synthase: CP258_07555.
- Pyridoxal => Pyridoxal phosphate. ATP + Pyridoxal <=> ADP + Pyridoxal phosphate (R00174, EC 2.7.1.35). Catalysed by pyridoxine kinase: pdxY (CP258_07805).
- Pyridoxine => Pyridoxine phosphate. ATP + Pyridoxine <=> ADP + Pyridoxine phosphate (R01909, EC 2.7.1.35). Catalysed by pyridoxine kinase: pdxY.
- Pyridoxamine => Pyridoxamine phosphate. ATP + Pyridoxamine <=> ADP + Pyridoxamine phosphate (R02493, EC 2.7.1.35). Catalysed by pyridoxine kinase: pdxY.

## Modules complete in this genome
- Pyridoxal phosphate biosynthesis, R5P + glyceraldehyde-3P + glutamine => pyridoxal-P (M00916)
